A KEGG organism pathway
Organism: Francisella tularensis subsp. mediasiatica FSC147 (Prokaryotes > Bacteria > other Gammaproteobacteria > Francisella) (part 2 of 4)
Projected from a reference pathway through KEGG orthologs, so not all of it need apply to this organism.

Reaction sequence 17:
3) Dihydrolipoylprotein <=> Lipoylprotein. Dihydrolipoylprotein + NAD+ <=> Lipoylprotein + NADH + H+ (R03815, EC 1.8.1.4). Catalysed by dihydrolipoyl dehydrogenase: lpdA.
4) From the substrate of step 2: Glycine + Tetrahydrofolate <=> Ammonia + 5,10-Methylenetetrahydrofolate. Glycine + Tetrahydrofolate + NAD+ <=> 5,10-Methylenetetrahydrofolate + Ammonia + CO2 + NADH + H+ (R01221, EC 1.4.1.27). Catalysed by glycine cleavage system P protein (glycine dehydrogenase) subunit 1: gcvP1; glycine cleavage system P protein (glycine dehydrogenase) subunit 2: gcvP2; dihydrolipoyl dehydrogenase: lpdA; glycine cleavage system T protein (aminomethyltransferase): gcvT; glycine cleavage system H protein: gcvH (FTM_0564), gcvH1 (FTM_1021).

Reaction sequence 18 (genes listed for only part of it):
1) Acetyl-CoA <=> Malonyl-CoA. ATP + Acetyl-CoA + HCO3- <=> ADP + Orthophosphate + Malonyl-CoA (R00742, EC 6.4.1.2). Catalysed by acetyl-CoA carboxylase, biotin carboxylase subunit: accC (FTM_1430); acetyl-CoA carboxylase carboxyl transferase subunit alpha: accA (FTM_0399); acetyl-CoA carboxylase carboxyl transferase subunit beta: accD (FTM_0294); acetyl-CoA carboxylase biotin carboxyl carrier protein: accB (FTM_1431).
2) Malonyl-CoA <=> Malonyl-[acyl-carrier protein]. Malonyl-CoA + Acyl-carrier protein <=> CoA + Malonyl-[acyl-carrier protein] (R01626, EC 2.3.1.39). Catalysed by [acyl-carrier-protein] S-malonyltransferase: fabD (FTM_0649).
3) From the substrate of step 1: Acetyl-CoA <=> Acetyl-[acyl-carrier protein]. Reaction R01624. No gene is listed for this step.
4) Acetyl-[acyl-carrier protein] + Malonyl-[acyl-carrier protein] <=> Acetoacetyl-[acp]. Reaction R04355 (fabF), as in step 1 of reaction sequence 1.
* Alternative to steps 3-4: Acetyl-CoA + Malonyl-[acyl-carrier protein] <=> Acetoacetyl-[acp]. Acetyl-CoA + Malonyl-[acyl-carrier protein] <=> Acetoacetyl-[acp] + CoA + CO2 (R10707, EC 2.3.1.180). Catalysed by 3-oxoacyl-[acyl-carrier-protein] synthase III: fabH (FTM_0650).

Reaction sequence 19 (genes listed for only part of it):
1) D-Glucose 1-phosphate <=> UDP-glucose. UTP + D-Glucose 1-phosphate <=> Diphosphate + UDP-glucose (R00289, EC 2.7.7.9). Catalysed by UTP--glucose-1-phosphate uridylyltransferase: galU (FTM_0772).
2) UDP-glucose <=> Amylose. Reaction R00292. No gene is listed for this step.
3) From the substrate of step 1: D-Glucose 1-phosphate <=> ADP-glucose. ATP + D-Glucose 1-phosphate <=> Diphosphate + ADP-glucose (R00948, EC 2.7.7.27). Catalysed by glucose-1-phosphate adenylyltransferase: glgC (FTM_0571).
4) ADP-glucose <=> Amylose. ADP-glucose + Amylose <=> ADP + Amylose (R02421, EC 2.4.1.21). Catalysed by starch synthase: glgA (FTM_0572).
5) Amylose <=> Starch (R02110, EC 2.4.1.18). Catalysed by 1,4-alpha-glucan branching enzyme: glgB (FTM_0569).

Reaction sequence 20:
1) Octanoyl-[acp] <=> [Lipoyl-carrier protein E2]-N6-octanoyl-L-lysine. Octanoyl-[acp] + Lipoyl-carrier protein E2 <=> [Lipoyl-carrier protein E2]-N6-octanoyl-L-lysine + Acyl-carrier protein (R12427, EC 2.3.1.181). Catalysed by lipoyl(octanoyl) transferase: lipB (FTM_0919).
2) [Lipoyl-carrier protein E2]-N6-octanoyl-L-lysine <=> Enzyme N6-(dihydrolipoyl)lysine. [Lipoyl-carrier protein E2]-N6-octanoyl-L-lysine + [Fe-S] cluster scaffold protein carrying a [4Fe-4S]2+ cluster + 2 S-Adenosyl-L-methionine + 2 Reduced [2Fe-2S] ferredoxin + 8 H+ <=> Enzyme N6-(dihydrolipoyl)lysine + [Fe-S] cluster scaffold protein + 2 Hydrogen sulfide + 4 Fe2+ + 2 L-Methionine + 2 5'-Deoxyadenosine + 2 Oxidized [2Fe-2S] ferredoxin (R12423, EC 2.8.1.8). Catalysed by lipoyl synthase: lipA (FTM_1205).
3) From the substrate of step 1: Octanoyl-[acp] <=> [Glycine cleavage system H]-N6-octanoyl-L-lysine. Octanoyl-[acp] + Glycine cleavage system H <=> [Glycine cleavage system H]-N6-octanoyl-L-lysine + Acyl-carrier protein (R12428, EC 2.3.1.181). Catalysed by lipoyl(octanoyl) transferase: lipB.
4) [Glycine cleavage system H]-N6-octanoyl-L-lysine <=> Dihydrolipoylprotein. [Glycine cleavage system H]-N6-octanoyl-L-lysine + [Fe-S] cluster scaffold protein carrying a [4Fe-4S]2+ cluster + 2 S-Adenosyl-L-methionine + 2 Reduced [2Fe-2S] ferredoxin + 8 H+ <=> Dihydrolipoylprotein + [Fe-S] cluster scaffold protein + 2 Hydrogen sulfide + 4 Fe2+ + 2 L-Methionine + 2 5'-Deoxyadenosine + 2 Oxidized [2Fe-2S] ferredoxin (R12424, EC 2.8.1.8). Catalysed by lipoyl synthase: lipA.

Reaction sequence 21:
1) UDP-N-acetyl-alpha-D-glucosamine <=> UDP-N-acetyl-2-amino-2-deoxy-D-glucuronate. UDP-N-acetyl-alpha-D-glucosamine + 2 NAD+ + H2O <=> UDP-N-acetyl-2-amino-2-deoxy-D-glucuronate + 2 NADH + 2 H+ (R00421, EC 1.1.1.136). Catalysed by UDP-N-acetyl-D-glucosamine/UDP-N-acetyl-D-galactosamine dehydrogenase: wbtE (FTM_1494).
2) UDP-N-acetyl-2-amino-2-deoxy-D-glucuronate <=> UDP-N-acetyl-D-galactosaminuronic acid (R08706, EC 5.1.3.45). Catalysed by UDP-N-acetylglucosamine/UDP-N-acetyl-alpha-D-glucosaminouronate 4-epimerase: wbtF (FTM_1493).
3) From the substrate of step 1: UDP-N-acetyl-alpha-D-glucosamine <=> UDP-N-acetyl-D-galactosamine (R00418, EC 5.1.3.7). Catalysed by UDP-N-acetylglucosamine/UDP-N-acetyl-alpha-D-glucosaminouronate 4-epimerase: wbtF.
4) UDP-N-acetyl-D-galactosamine <=> UDP-N-acetyl-D-galactosaminuronic acid. UDP-N-acetyl-D-galactosamine + 2 NAD+ + H2O <=> UDP-N-acetyl-D-galactosaminuronic acid + 2 NADH + 2 H+ (R06894, EC 1.1.1.-). Catalysed by UDP-N-acetyl-D-glucosamine/UDP-N-acetyl-D-galactosamine dehydrogenase: wbtE.

Reaction sequence 22:
1) 3-Phospho-D-glycerate <=> 3-Phosphonooxypyruvate. 3-Phospho-D-glycerate + NAD+ <=> 3-Phosphonooxypyruvate + NADH + H+ (R01513, EC 1.1.1.95). Catalysed by D-3-phosphoglycerate dehydrogenase / 2-oxoglutarate reductase: serA (FTM_0713).
2) 3-Phosphonooxypyruvate <=> O-Phospho-L-serine. O-Phospho-L-serine + 2-Oxoglutarate <=> 3-Phosphonooxypyruvate + L-Glutamate (R04173, EC 2.6.1.52). Catalysed by phosphoserine aminotransferase: serC (FTM_1125).
3) O-Phospho-L-serine <=> L-Serine. O-Phospho-L-serine + H2O <=> L-Serine + Orthophosphate (R00582, EC 3.1.3.3). Catalysed by phosphoserine phosphatase: serB (FTM_1276).

Reaction sequence 23:
1) alpha-D-Glucose <=> alpha-D-Glucose 6-phosphate. ATP + alpha-D-Glucose <=> ADP + alpha-D-Glucose 6-phosphate (R01786, EC 2.7.1.2). Catalysed by glucokinase: glk (FTM_0520); glucokinase: FTM_0850, FTM_1376, FTM_1377.
2) alpha-D-Glucose 6-phosphate <=> D-Glucose 1-phosphate. D-Glucose 1-phosphate <=> alpha-D-Glucose 6-phosphate (R00959, EC 5.4.2.2). Catalysed by phosphoglucomutase: pgm (FTM_0570).
3) D-Glucose 1-phosphate <=> UDP-glucose. Reaction R00289 (galU), as in step 1 of reaction sequence 19.

Reaction sequence 24:
1) Phosphatidate <=> CDP-diacylglycerol. CTP + Phosphatidate <=> Diphosphate + CDP-diacylglycerol (R01799, EC 2.7.7.41). Catalysed by phosphatidate cytidylyltransferase: cdsA (FTM_1534).
2) CDP-diacylglycerol <=> Phosphatidylserine. CDP-diacylglycerol + L-Serine <=> CMP + Phosphatidylserine (R01800, EC 2.7.8.8). Catalysed by CDP-diacylglycerol---serine O-phosphatidyltransferase: pssA (FTM_0427).
3) Phosphatidylserine <=> Phosphatidylethanolamine. Phosphatidylserine <=> Phosphatidylethanolamine + CO2 (R02055, EC 4.1.1.65). Catalysed by phosphatidylserine decarboxylase: psd (FTM_0539).

Reaction sequence 25:
1) L-Glutamate <=> gamma-L-Glutamyl-L-cysteine. ATP + L-Glutamate + L-Cysteine <=> ADP + Orthophosphate + gamma-L-Glutamyl-L-cysteine (R00894, EC 6.3.2.2). Catalysed by glutamate---cysteine ligase: gshA (FTM_0289).
2) gamma-L-Glutamyl-L-cysteine <=> Glutathione. ATP + gamma-L-Glutamyl-L-cysteine + Glycine <=> ADP + Orthophosphate + Glutathione (R00497, EC 6.3.2.3). Catalysed by glutathione synthase: gshB (FTM_0884).

Reaction sequence 26:
1) alpha-D-Galactose <=> alpha-D-Galactose 1-phosphate. ATP + alpha-D-Galactose <=> ADP + alpha-D-Galactose 1-phosphate (R01092, EC 2.7.1.6). Catalysed by galactokinase: galK (FTM_0736).
2) alpha-D-Galactose 1-phosphate <=> UDP-alpha-D-galactose. UDP-glucose + alpha-D-Galactose 1-phosphate <=> D-Glucose 1-phosphate + UDP-alpha-D-galactose (R00955, EC 2.7.7.12). Catalysed by UDPglucose--hexose-1-phosphate uridylyltransferase: galT (FTM_0737).

Reaction sequence 27:
1) Acetyl-CoA <=> Acetyl phosphate. Acetyl-CoA + Orthophosphate <=> CoA + Acetyl phosphate (R00230, EC 2.3.1.8). Catalysed by phosphate acetyltransferase: pta (FTM_1720).
2) Acetyl phosphate <=> Acetate. ATP + Acetate <=> ADP + Acetyl phosphate (R00315, EC 2.7.2.1). Catalysed by acetate kinase: ackA (FTM_1721).

Reaction sequence 28:
1) Starch <=> D-Glucose 1-phosphate. Starch + Orthophosphate <=> Amylose + D-Glucose 1-phosphate (R02111, EC 2.4.1.1). Catalysed by glycogen phosphorylase: glgP (FTM_0573); 4-alpha-glucanotransferase: malQ (FTM_0574); pullulanase: glgX (FTM_0568).
2) D-Glucose 1-phosphate <=> D-Glucose 6-phosphate (R08639, EC 5.4.2.2). Catalysed by phosphoglucomutase: pgm.

Reaction sequence 29:
1) L-Proline <=> (S)-1-Pyrroline-5-carboxylate. L-Proline + Quinone <=> (S)-1-Pyrroline-5-carboxylate + Hydroquinone (R01253, EC 1.5.5.2). Catalysed by RHH-type transcriptional regulator, proline utilization regulon repressor / proline dehydrogenase / delta 1-pyrroline-5-carboxylate dehydrogenase: putA (FTM_0838).
2) (S)-1-Pyrroline-5-carboxylate <=> L-Glutamate 5-semialdehyde. L-Glutamate 5-semialdehyde <=> (S)-1-Pyrroline-5-carboxylate + H2O (R03314). Non-enzymatic.
3) L-Glutamate 5-semialdehyde <=> L-Glutamate. L-Glutamate 5-semialdehyde + NADP+ + H2O <=> L-Glutamate + NADPH + H+ (R13148, EC 1.2.1.88). Catalysed by RHH-type transcriptional regulator, proline utilization regulon repressor / proline dehydrogenase / delta 1-pyrroline-5-carboxylate dehydrogenase: putA.

Reaction sequence 30 (genes listed for only part of it):
1) Palmitoyl-CoA <=> trans-Hexadec-2-enoyl-CoA. Palmitoyl-CoA + FAD <=> trans-Hexadec-2-enoyl-CoA + FADH2 (R01279, EC 1.3.99.-). Catalysed by acyl-CoA dehydrogenase: fadE (FTM_0369).
2) trans-Hexadec-2-enoyl-CoA <=> (S)-3-Hydroxyhexadecanoyl-CoA. Reaction R04738. No gene is listed for this step.
3) (S)-3-Hydroxyhexadecanoyl-CoA <=> 3-Oxopalmitoyl-CoA. (S)-3-Hydroxyhexadecanoyl-CoA + NAD+ <=> 3-Oxopalmitoyl-CoA + NADH + H+ (R04737, EC 1.1.1.35). Catalysed by 3-hydroxyacyl-CoA dehydrogenase: FTM_0368.
4) 3-Oxopalmitoyl-CoA <=> Tetradecanoyl-CoA + Acetyl-CoA. Tetradecanoyl-CoA + Acetyl-CoA <=> CoA + 3-Oxopalmitoyl-CoA (R03991, EC 2.3.1.16). Catalysed by acetyl-CoA acyltransferase: fadA (FTM_0367).
5) Tetradecanoyl-CoA <=> trans-Tetradec-2-enoyl-CoA. Tetradecanoyl-CoA + FAD <=> trans-Tetradec-2-enoyl-CoA + FADH2 (R03990, EC 1.3.99.-). Catalysed by acyl-CoA dehydrogenase: fadE.
6) trans-Tetradec-2-enoyl-CoA <=> (S)-3-Hydroxytetradecanoyl-CoA. Reaction R04740. No gene is listed for this step.
7) (S)-3-Hydroxytetradecanoyl-CoA <=> 3-Oxotetradecanoyl-CoA. (S)-3-Hydroxytetradecanoyl-CoA + NAD+ <=> 3-Oxotetradecanoyl-CoA + NADH (R04739, EC 1.1.1.35). Catalysed by 3-hydroxyacyl-CoA dehydrogenase: FTM_0368.
8) 3-Oxotetradecanoyl-CoA <=> Lauroyl-CoA + Acetyl-CoA. Lauroyl-CoA + Acetyl-CoA <=> CoA + 3-Oxotetradecanoyl-CoA (R03858, EC 2.3.1.16). Catalysed by acetyl-CoA acyltransferase: fadA.
9) Lauroyl-CoA <=> 2-trans-Dodecenoyl-CoA. Lauroyl-CoA + FAD <=> 2-trans-Dodecenoyl-CoA + FADH2 (R03857, EC 1.3.99.-). Catalysed by acyl-CoA dehydrogenase: fadE.
10) 2-trans-Dodecenoyl-CoA <=> (S)-3-Hydroxydodecanoyl-CoA. Reaction R04170. No gene is listed for this step.
11) (S)-3-Hydroxydodecanoyl-CoA <=> 3-Oxododecanoyl-CoA. (S)-3-Hydroxydodecanoyl-CoA + NAD+ <=> 3-Oxododecanoyl-CoA + NADH + H+ (R04741, EC 1.1.1.35). Catalysed by 3-hydroxyacyl-CoA dehydrogenase: FTM_0368.
12) 3-Oxododecanoyl-CoA <=> Decanoyl-CoA + Acetyl-CoA. Decanoyl-CoA + Acetyl-CoA <=> CoA + 3-Oxododecanoyl-CoA (R04742, EC 2.3.1.16). Catalysed by acetyl-CoA acyltransferase: fadA.
13) Decanoyl-CoA <=> trans-Dec-2-enoyl-CoA. Decanoyl-CoA + FAD <=> trans-Dec-2-enoyl-CoA + FADH2 (R04754, EC 1.3.99.-). Catalysed by acyl-CoA dehydrogenase: fadE.
14) trans-Dec-2-enoyl-CoA <=> (S)-Hydroxydecanoyl-CoA. Reaction R04744. No gene is listed for this step.
15) (S)-Hydroxydecanoyl-CoA <=> 3-Oxodecanoyl-CoA. (S)-Hydroxydecanoyl-CoA + NAD+ <=> 3-Oxodecanoyl-CoA + NADH + H+ (R04743, EC 1.1.1.35). Catalysed by 3-hydroxyacyl-CoA dehydrogenase: FTM_0368.
16) 3-Oxodecanoyl-CoA <=> Octanoyl-CoA + Acetyl-CoA. Octanoyl-CoA + Acetyl-CoA <=> CoA + 3-Oxodecanoyl-CoA (R03778, EC 2.3.1.16). Catalysed by acetyl-CoA acyltransferase: fadA.
17) Octanoyl-CoA <=> trans-Oct-2-enoyl-CoA. Octanoyl-CoA + FAD <=> trans-Oct-2-enoyl-CoA + FADH2 (R03777, EC 1.3.99.-). Catalysed by acyl-CoA dehydrogenase: fadE.
18) trans-Oct-2-enoyl-CoA <=> (S)-3-Hydroxyoctanoyl-CoA. Reaction R04746. No gene is listed for this step.
19) (S)-3-Hydroxyoctanoyl-CoA <=> 3-Oxooctanoyl-CoA. (S)-3-Hydroxyoctanoyl-CoA + NAD+ <=> 3-Oxooctanoyl-CoA + NADH + H+ (R04745, EC 1.1.1.35). Catalysed by 3-hydroxyacyl-CoA dehydrogenase: FTM_0368.
20) 3-Oxooctanoyl-CoA <=> Hexanoyl-CoA + Acetyl-CoA. Hexanoyl-CoA + Acetyl-CoA <=> CoA + 3-Oxooctanoyl-CoA (R04747, EC 2.3.1.16). Catalysed by acetyl-CoA acyltransferase: fadA.
21) Hexanoyl-CoA <=> trans-Hex-2-enoyl-CoA. Hexanoyl-CoA + FAD <=> trans-Hex-2-enoyl-CoA + FADH2 (R04751, EC 1.3.99.-). Catalysed by acyl-CoA dehydrogenase: fadE.
22) trans-Hex-2-enoyl-CoA <=> (S)-Hydroxyhexanoyl-CoA. Reaction R04749. No gene is listed for this step.
23) (S)-Hydroxyhexanoyl-CoA <=> 3-Oxohexanoyl-CoA. (S)-Hydroxyhexanoyl-CoA + NAD+ <=> 3-Oxohexanoyl-CoA + NADH + H+ (R04748, EC 1.1.1.35). Catalysed by 3-hydroxyacyl-CoA dehydrogenase: FTM_0368.
24) 3-Oxohexanoyl-CoA <=> Butanoyl-CoA + Acetyl-CoA. Acetyl-CoA + Butanoyl-CoA <=> CoA + 3-Oxohexanoyl-CoA (R01177, EC 2.3.1.16). Catalysed by acetyl-CoA acyltransferase: fadA.
25) Butanoyl-CoA <=> Crotonoyl-CoA. Butanoyl-CoA + FAD <=> FADH2 + Crotonoyl-CoA (R01175, EC 1.3.99.-). Catalysed by acyl-CoA dehydrogenase: fadE.
26) Crotonoyl-CoA <=> (S)-3-Hydroxybutanoyl-CoA. Reaction R03026. No gene is listed for this step.
27) (S)-3-Hydroxybutanoyl-CoA <=> Acetoacetyl-CoA. (S)-3-Hydroxybutanoyl-CoA + NAD+ <=> Acetoacetyl-CoA + NADH + H+ (R01975, EC 1.1.1.35). Catalysed by 3-hydroxyacyl-CoA dehydrogenase: FTM_0368.
28) Acetoacetyl-CoA <=> Acetyl-CoA. 2 Acetyl-CoA <=> CoA + Acetoacetyl-CoA (R00238, EC 2.3.1.16). Catalysed by acetyl-CoA acyltransferase: fadA.

Reaction sequence 31 (genes listed for only part of it):
1) GTP <=> Formamidopyrimidine nucleoside triphosphate. GTP + H2O <=> Formamidopyrimidine nucleoside triphosphate (R00428, EC 3.5.4.16). Catalysed by GTP cyclohydrolase IA: folE (FTM_0998).
2) Formamidopyrimidine nucleoside triphosphate <=> 2,5-Diaminopyrimidine nucleoside triphosphate. Formamidopyrimidine nucleoside triphosphate + H2O <=> 2,5-Diaminopyrimidine nucleoside triphosphate + Formate (R05046, EC 3.5.4.16). Catalysed by GTP cyclohydrolase IA: folE.
3) 2,5-Diaminopyrimidine nucleoside triphosphate <=> 2,5-Diamino-6-(5'-triphosphoryl-3',4'-trihydroxy-2'-oxopentyl)-amino-4-oxopyrimidine (R05048, EC 3.5.4.16). Catalysed by GTP cyclohydrolase IA: folE.
4) 2,5-Diamino-6-(5'-triphosphoryl-3',4'-trihydroxy-2'-oxopentyl)-amino-4-oxopyrimidine <=> 7,8-Dihydroneopterin 3'-triphosphate. 7,8-Dihydroneopterin 3'-triphosphate + H2O <=> 2,5-Diamino-6-(5'-triphosphoryl-3',4'-trihydroxy-2'-oxopentyl)-amino-4-oxopyrimidine (R04639, EC 3.5.4.16). Catalysed by GTP cyclohydrolase IA: folE.
5) 7,8-Dihydroneopterin 3'-triphosphate <=> Dihydroneopterin phosphate. Reaction R04638. No gene is listed for this step.
6) Dihydroneopterin phosphate <=> 7,8-Dihydroneopterin. Reaction R04621. No gene is listed for this step.
7) 7,8-Dihydroneopterin <=> 6-(Hydroxymethyl)-7,8-dihydropterin. 7,8-Dihydroneopterin <=> Glycolaldehyde + 6-(Hydroxymethyl)-7,8-dihydropterin (R03504, EC 4.1.2.25). Catalysed by 7,8-dihydroneopterin aldolase/epimerase/oxygenase: folB (FTM_1007).
8) 6-(Hydroxymethyl)-7,8-dihydropterin <=> 6-Hydroxymethyl-7,8-dihydropterin diphosphate. ATP + 6-(Hydroxymethyl)-7,8-dihydropterin <=> AMP + 6-Hydroxymethyl-7,8-dihydropterin diphosphate (R03503, EC 2.7.6.3). Catalysed by 2-amino-4-hydroxy-6-hydroxymethyldihydropteridine diphosphokinase / dihydropteroate synthase: FTM_1008.
9) From the product of step 7: 6-(Hydroxymethyl)-7,8-dihydropterin <=> Dihydropteroate. 6-(Hydroxymethyl)-7,8-dihydropterin + 4-Aminobenzoate <=> Dihydropteroate + H2O (R03066, EC 2.5.1.15). Catalysed by 2-amino-4-hydroxy-6-hydroxymethyldihydropteridine diphosphokinase / dihydropteroate synthase: FTM_1008.
10) From the product of step 8: 6-Hydroxymethyl-7,8-dihydropterin diphosphate <=> Dihydropteroate. 6-Hydroxymethyl-7,8-dihydropterin diphosphate + 4-Aminobenzoate <=> Diphosphate + Dihydropteroate (R03067, EC 2.5.1.15). Catalysed by 2-amino-4-hydroxy-6-hydroxymethyldihydropteridine diphosphokinase / dihydropteroate synthase: FTM_1008.
11) Dihydropteroate <=> Dihydrofolate. ATP + Dihydropteroate + L-Glutamate <=> ADP + Orthophosphate + Dihydrofolate (R02237, EC 6.3.2.12, 6.3.2.17). Catalysed by dihydrofolate synthase / folylpolyglutamate synthase: folC (FTM_0293).
12) Dihydrofolate <=> Tetrahydrofolate. Tetrahydrofolate + NAD+ <=> Dihydrofolate + NADH + H+ (R00936, EC 1.5.1.3). Catalysed by dihydrofolate reductase: folA (FTM_1540). Alternatively: Tetrahydrofolate + NADP+ <=> Dihydrofolate + NADPH + H+ (R00939, EC 1.5.1.3). Catalysed by dihydrofolate reductase: folA.

Reaction sequence 32 (genes listed for only part of it):
1) CO2 + D-Ribulose 1,5-bisphosphate <=> 3-Phospho-D-glycerate. Reaction R00024. No gene is listed for this step.
2) 3-Phospho-D-glycerate <=> 3-Phospho-D-glyceroyl phosphate. ATP + 3-Phospho-D-glycerate <=> ADP + 3-Phospho-D-glyceroyl phosphate (R01512, EC 2.7.2.3). Catalysed by phosphoglycerate kinase: pgk (FTM_0655).
3) 3-Phospho-D-glyceroyl phosphate <=> D-Glyceraldehyde 3-phosphate. Reaction R01061 or R01063. No gene is listed for this step.
4) D-Glyceraldehyde 3-phosphate <=> Glycerone phosphate (R01015, EC 5.3.1.1). Catalysed by triosephosphate isomerase (TIM): tpiA (FTM_0144).
5) D-Glyceraldehyde 3-phosphate + Glycerone phosphate <=> D-Fructose 1,6-bisphosphate. D-Fructose 1,6-bisphosphate <=> Glycerone phosphate + D-Glyceraldehyde 3-phosphate (R01068, EC 4.1.2.13). Catalysed by fructose-bisphosphate aldolase, class II: fbaA (FTM_0657).
6) D-Fructose 1,6-bisphosphate <=> D-Fructose 6-phosphate. D-Fructose 1,6-bisphosphate + H2O <=> D-Fructose 6-phosphate + Orthophosphate (R00762, EC 3.1.3.11). Catalysed by fructose-1,6-bisphosphatase II: glpX (FTM_0252).
7) D-Fructose 6-phosphate + D-Glyceraldehyde 3-phosphate <=> D-Erythrose 4-phosphate + D-Xylulose 5-phosphate. Reaction R01067 (FTM_0654), as in step 1 of reaction sequence 12.
8) D-Erythrose 4-phosphate + Glycerone phosphate <=> Sedoheptulose 1,7-bisphosphate. Sedoheptulose 1,7-bisphosphate <=> Glycerone phosphate + D-Erythrose 4-phosphate (R01829, EC 4.1.2.13). Catalysed by fructose-bisphosphate aldolase, class II: fbaA.
9) From the product of step 7: D-Erythrose 4-phosphate + D-Fructose 6-phosphate <=> Sedoheptulose 7-phosphate + D-Glyceraldehyde 3-phosphate. Reaction R08575 (talA), as in step 2 of reaction sequence 12.
10) From the product of step 8: Sedoheptulose 1,7-bisphosphate <=> Sedoheptulose 7-phosphate. Reaction R01845. No gene is listed for this step.
11) Sedoheptulose 7-phosphate + D-Glyceraldehyde 3-phosphate <=> D-Ribose 5-phosphate + D-Xylulose 5-phosphate. Reaction R01641 (FTM_0654), as in step 3 of reaction sequence 12.
12) D-Ribose 5-phosphate <=> D-Ribulose 5-phosphate. Reaction R01056 (rpiA), as in step 5 of reaction sequence 12.
13) From the product of step 11: D-Xylulose 5-phosphate <=> D-Ribulose 5-phosphate. Reaction R01529 (rpe), as in step 4 of reaction sequence 12.
14) D-Ribulose 5-phosphate <=> D-Ribulose 1,5-bisphosphate. Reaction R01523. No gene is listed for this step.

Reaction sequence 33 (genes listed for only part of it):
1) UDP-N-acetyl-alpha-D-glucosamine <=> UDP-3-O-(3-hydroxytetradecanoyl)-N-acetylglucosamine. (3R)-3-Hydroxytetradecanoyl-[acyl-carrier protein] + UDP-N-acetyl-alpha-D-glucosamine <=> Acyl-carrier protein + UDP-3-O-(3-hydroxytetradecanoyl)-N-acetylglucosamine (R04567, EC 2.3.1.129). Catalysed by UDP-N-acetylglucosamine acyltransferase: lpxA (FTM_0329).
2) UDP-3-O-(3-hydroxytetradecanoyl)-N-acetylglucosamine <=> UDP-3-O-(3-hydroxytetradecanoyl)-D-glucosamine. UDP-3-O-(3-hydroxytetradecanoyl)-N-acetylglucosamine + H2O <=> UDP-3-O-(3-hydroxytetradecanoyl)-D-glucosamine + Acetate (R04587, EC 3.5.1.108). Catalysed by UDP-3-O-[3-hydroxymyristoyl] N-acetylglucosamine deacetylase: lpxC (FTM_1652).
3) UDP-3-O-(3-hydroxytetradecanoyl)-D-glucosamine <=> UDP-2,3-bis(3-hydroxytetradecanoyl)glucosamine. UDP-3-O-(3-hydroxytetradecanoyl)-D-glucosamine + (3R)-3-Hydroxytetradecanoyl-[acyl-carrier protein] <=> UDP-2,3-bis(3-hydroxytetradecanoyl)glucosamine + Acyl-carrier protein (R04550, EC 2.3.1.191). Catalysed by UDP-3-O-[3-hydroxymyristoyl] glucosamine N-acyltransferase: lpxD1 (FTM_0327), lpxD2 (FTM_1566).
4) UDP-2,3-bis(3-hydroxytetradecanoyl)glucosamine <=> Lipid X. UDP-2,3-bis(3-hydroxytetradecanoyl)glucosamine + H2O <=> UMP + Lipid X (R04549, EC 3.6.1.54). Catalysed by UDP-2,3-diacylglucosamine hydrolase: lpxH (FTM_0590).
5) UDP-2,3-bis(3-hydroxytetradecanoyl)glucosamine + Lipid X <=> Lipid A disaccharide. UDP-2,3-bis(3-hydroxytetradecanoyl)glucosamine + Lipid X <=> UDP + Lipid A disaccharide (R04606, EC 2.4.1.182). Catalysed by lipid-A-disaccharide synthase: lpxB (FTM_0330).
6) Lipid A disaccharide <=> 2,3,2'3'-Tetrakis(3-hydroxytetradecanoyl)-D-glucosaminyl-1,6-beta-D-glucosamine 1,4'-bisphosphate. ATP + Lipid A disaccharide <=> ADP + 2,3,2'3'-Tetrakis(3-hydroxytetradecanoyl)-D-glucosaminyl-1,6-beta-D-glucosamine 1,4'-bisphosphate (R04657, EC 2.7.1.130). Catalysed by tetraacyldisaccharide 4'-kinase: lpxK (FTM_0172).
7) 2,3,2'3'-Tetrakis(3-hydroxytetradecanoyl)-D-glucosaminyl-1,6-beta-D-glucosamine 1,4'-bisphosphate <=> 3-Deoxy-D-manno-octulosonyl-lipid IV(A). 2,3,2'3'-Tetrakis(3-hydroxytetradecanoyl)-D-glucosaminyl-1,6-beta-D-glucosamine 1,4'-bisphosphate + CMP-3-deoxy-D-manno-octulosonate <=> 3-Deoxy-D-manno-octulosonyl-lipid IV(A) + CMP (R04658, EC 2.4.99.12). Catalysed by 3-deoxy-D-manno-octulosonic-acid transferase: kdtA (FTM_0338).
8) 3-Deoxy-D-manno-octulosonyl-lipid IV(A) <=> KDO2-lipid IVA. 3-Deoxy-D-manno-octulosonyl-lipid IV(A) + CMP-3-deoxy-D-manno-octulosonate <=> KDO2-lipid IVA + CMP (R05074, EC 2.4.99.13). Catalysed by 3-deoxy-D-manno-octulosonic-acid transferase: kdtA.
9) KDO2-lipid IVA <=> Lauroyl-KDO2-lipid IV(A). Dodecanoyl-[acyl-carrier protein] + KDO2-lipid IVA <=> Lauroyl-KDO2-lipid IV(A) + Acyl-carrier protein (R05146, EC 2.3.1.241). Catalysed by Kdo2-lipid IVA lauroyltransferase/acyltransferase: FTM_1617, FTM_1618.
10) Lauroyl-KDO2-lipid IV(A) <=> KDO2-lipid A. Reaction R05075. No gene is listed for this step.

Reaction sequence 34 (genes listed for only part of it):
1) L-Glutamate <=> L-Glutamyl-tRNA(Glu). tRNA(Glu) + L-Glutamate + ATP <=> L-Glutamyl-tRNA(Glu) + Diphosphate + AMP (R05578, EC 6.1.1.17). Catalysed by glutamyl-tRNA synthetase: gltX (FTM_1545).
2) L-Glutamyl-tRNA(Glu) <=> (S)-4-Amino-5-oxopentanoate. L-Glutamyl-tRNA(Glu) + NADPH + H+ <=> (S)-4-Amino-5-oxopentanoate + tRNA(Glu) + NADP+ (R04109, EC 1.2.1.70). Catalysed by glutamyl-tRNA reductase: hemA (FTM_0231).
3) (S)-4-Amino-5-oxopentanoate <=> 5-Aminolevulinate. 5-Aminolevulinate <=> (S)-4-Amino-5-oxopentanoate (R02272, EC 5.4.3.8). Catalysed by glutamate-1-semialdehyde 2,1-aminomutase: hemL (FTM_0885).
4) 5-Aminolevulinate <=> Porphobilinogen. 2 5-Aminolevulinate <=> Porphobilinogen + 2 H2O (R00036, EC 4.2.1.24). Catalysed by porphobilinogen synthase: hemB (FTM_1441).
5) Porphobilinogen <=> Hydroxymethylbilane. 4 Porphobilinogen + H2O <=> Hydroxymethylbilane + 4 Ammonia (R00084, EC 2.5.1.61). Catalysed by hydroxymethylbilane synthase: hemC (FTM_1581).
6) Hydroxymethylbilane <=> Uroporphyrinogen III. Hydroxymethylbilane <=> Uroporphyrinogen III + H2O (R03165, EC 4.2.1.75). Catalysed by uroporphyrinogen-III synthase: FTM_0613.
7) Uroporphyrinogen III <=> Coproporphyrinogen III. Uroporphyrinogen III <=> Coproporphyrinogen III + 4 CO2 (R03197, EC 4.1.1.37). Catalysed by uroporphyrinogen decarboxylase: hemE (FTM_0110).
8) Coproporphyrinogen III <=> Protoporphyrinogen IX. Coproporphyrinogen III + Oxygen <=> Protoporphyrinogen IX + 2 CO2 + 2 H2O (R03220, EC 1.3.3.3). Catalysed by coproporphyrinogen III oxidase: hemF (FTM_0889).
9) Protoporphyrinogen IX <=> Protoporphyrin. Reaction R03222 or R09489 or R12605. No gene is listed for this step.
10) Protoporphyrin <=> Heme. Protoporphyrin + Fe2+ <=> Heme + 2 H+ (R00310, EC 4.98.1.1). Catalysed by protoporphyrin/coproporphyrin ferrochelatase: hemH (FTM_1306).

Reaction sequence 35 (genes listed for only part of it):
1) GTP <=> 2,5-Diamino-6-(5-phospho-D-ribosylamino)pyrimidin-4(3H)-one. GTP + 4 H2O <=> Formate + 2,5-Diamino-6-(5-phospho-D-ribosylamino)pyrimidin-4(3H)-one + 2 Orthophosphate (R00425, EC 3.5.4.25). Catalysed by 3,4-dihydroxy 2-butanone 4-phosphate synthase / GTP cyclohydrolase II: FTM_0047.
2) 2,5-Diamino-6-(5-phospho-D-ribosylamino)pyrimidin-4(3H)-one <=> 5-Amino-6-(5'-phosphoribosylamino)uracil. 2,5-Diamino-6-(5-phospho-D-ribosylamino)pyrimidin-4(3H)-one + H2O <=> 5-Amino-6-(5'-phosphoribosylamino)uracil + Ammonia (R03459, EC 3.5.4.26). Catalysed by diaminohydroxyphosphoribosylaminopyrimidine deaminase / 5-amino-6-(5-phosphoribosylamino)uracil reductase: ribD (FTM_0049).
3) 5-Amino-6-(5'-phosphoribosylamino)uracil <=> 5-Amino-6-(5'-phospho-D-ribitylamino)uracil. 5-Amino-6-(5'-phospho-D-ribitylamino)uracil + NADP+ <=> 5-Amino-6-(5'-phosphoribosylamino)uracil + NADPH + H+ (R03458, EC 1.1.1.193). Catalysed by diaminohydroxyphosphoribosylaminopyrimidine deaminase / 5-amino-6-(5-phosphoribosylamino)uracil reductase: ribD.
4) 5-Amino-6-(5'-phospho-D-ribitylamino)uracil <=> 5-Amino-6-(1-D-ribitylamino)uracil. Reaction R07280. No gene is listed for this step.
5) New starting compound: D-Ribulose 5-phosphate <=> L-3,4-Dihydroxybutan-2-one 4-phosphate. D-Ribulose 5-phosphate <=> L-3,4-Dihydroxybutan-2-one 4-phosphate + Formate (R07281, EC 4.1.99.12). Catalysed by 3,4-dihydroxy 2-butanone 4-phosphate synthase / GTP cyclohydrolase II: FTM_0047.
6) 5-Amino-6-(1-D-ribitylamino)uracil + L-3,4-Dihydroxybutan-2-one 4-phosphate <=> 6,7-Dimethyl-8-(D-ribityl)lumazine. 5-Amino-6-(1-D-ribitylamino)uracil + L-3,4-Dihydroxybutan-2-one 4-phosphate <=> 6,7-Dimethyl-8-(D-ribityl)lumazine + 2 H2O + Orthophosphate (R04457, EC 2.5.1.78). Catalysed by 6,7-dimethyl-8-ribityllumazine synthase: ribH (FTM_0046).
7) 6,7-Dimethyl-8-(D-ribityl)lumazine <=> Riboflavin. 2 6,7-Dimethyl-8-(D-ribityl)lumazine <=> Riboflavin + 5-Amino-6-(1-D-ribitylamino)uracil (R00066, EC 2.5.1.9). Catalysed by riboflavin synthase: ribC (FTM_0048).
8) Riboflavin <=> FMN. ATP + Riboflavin <=> ADP + FMN (R00549, EC 2.7.1.26). Catalysed by riboflavin kinase / FMN adenylyltransferase: ribF (FTM_0504).
9) FMN <=> FAD. ATP + FMN <=> Diphosphate + FAD (R00161, EC 2.7.7.2). Catalysed by riboflavin kinase / FMN adenylyltransferase: ribF.

Reaction sequence 36 (genes listed for only part of it):
1) alpha-D-Glucose <=> alpha-D-Glucose 6-phosphate. Reaction R01786 (glk, FTM_0850, FTM_1376, FTM_1377), as in step 1 of reaction sequence 23.
2) alpha-D-Glucose 6-phosphate <=> D-Fructose 6-phosphate (R13199, EC 5.3.1.9). Catalysed by glucose-6-phosphate isomerase: pgi (FTM_1328).
3) D-Fructose 6-phosphate <=> D-Fructose 1,6-bisphosphate. Reaction R00756 or R05805. No gene is listed for this step.
4) D-Fructose 1,6-bisphosphate <=> Glycerone phosphate + D-Glyceraldehyde 3-phosphate. Reaction R01068 (fbaA), as in step 5 of reaction sequence 32.
5) Glycerone phosphate <=> D-Glyceraldehyde 3-phosphate. Reaction R01015 (tpiA), as in step 4 of reaction sequence 32.
6) D-Glyceraldehyde 3-phosphate <=> 3-Phospho-D-glyceroyl phosphate. Reaction R01061 or R01063. No gene is listed for this step.
7) 3-Phospho-D-glyceroyl phosphate <=> 3-Phospho-D-glycerate. Reaction R01512 (pgk), as in step 2 of reaction sequence 32.
8) 3-Phospho-D-glycerate <=> 2-Phospho-D-glycerate. 2-Phospho-D-glycerate <=> 3-Phospho-D-glycerate (R01518, EC 5.4.2.12). Catalysed by 2,3-bisphosphoglycerate-independent phosphoglycerate mutase: gpmI (FTM_1343).
9) 2-Phospho-D-glycerate <=> Phosphoenolpyruvate. 2-Phospho-D-glycerate <=> Phosphoenolpyruvate + H2O (R00658, EC 4.2.1.11). Catalysed by enolase 1/2/3: eno (FTM_1373).
10) Phosphoenolpyruvate <=> Pyruvate. ATP + Pyruvate <=> ADP + Phosphoenolpyruvate (R00200, EC 2.7.1.40). Catalysed by pyruvate kinase: pyk (FTM_0656).

Reaction sequence 37 (genes listed for only part of it):
1) Chorismate <=> 4-Hydroxybenzoate. 4-Hydroxybenzoate + Pyruvate <=> Chorismate (R01302, EC 4.1.3.40). Catalysed by chorismate lyase: ubiC (FTM_0449).
2) 4-Hydroxybenzoate + all-trans-Polyprenyl diphosphate <=> 4-Hydroxy-3-polyprenylbenzoate. all-trans-Polyprenyl diphosphate + 4-Hydroxybenzoate <=> 4-Hydroxy-3-polyprenylbenzoate + Diphosphate (R05000, EC 2.5.1.39). Catalysed by 4-hydroxybenzoate polyprenyltransferase: ubiA (FTM_0448).
3) 4-Hydroxy-3-polyprenylbenzoate <=> 2-Polyprenylphenol. Reaction R04985. No gene is listed for this step.
4) 2-Polyprenylphenol <=> 2-Polyprenyl-6-hydroxyphenol. 2-Polyprenylphenol + NADPH + H+ + Oxygen <=> 2-Polyprenyl-6-hydroxyphenol + NADP+ + H2O (R08768, EC 1.14.13.240). Catalysed by 2-polyprenylphenol 6-hydroxylase: FTM_0726.
5) 2-Polyprenyl-6-hydroxyphenol <=> 2-Polyprenyl-6-methoxyphenol. 2-Polyprenyl-6-hydroxyphenol + S-Adenosyl-L-methionine <=> 2-Polyprenyl-6-methoxyphenol + S-Adenosyl-L-homocysteine (R08769, EC 2.1.1.222). Catalysed by 2-polyprenyl-6-hydroxyphenyl methylase / 3-demethylubiquinone-9 3-methyltransferase: ubiG (FTM_0272).
6) 2-Polyprenyl-6-methoxyphenol <=> 2-Methoxy-6-all-trans-polyprenyl-1,4-benzoquinol. 2-Polyprenyl-6-methoxyphenol + Oxygen <=> 2-Methoxy-6-all-trans-polyprenyl-1,4-benzoquinol + H2O (R12658, EC 1.14.13.-). Catalysed by 2-octaprenyl-6-methoxyphenol hydroxylase: ubiH (FTM_0725).
7) 2-Methoxy-6-all-trans-polyprenyl-1,4-benzoquinol <=> 5-Methoxy-2-methyl-3-(all-trans-polyprenyl)benzene-1,4-diol. S-Adenosyl-L-methionine + 2-Methoxy-6-all-trans-polyprenyl-1,4-benzoquinol <=> S-Adenosyl-L-homocysteine + 5-Methoxy-2-methyl-3-(all-trans-polyprenyl)benzene-1,4-diol (R09737, EC 2.1.1.201). Catalysed by demethylmenaquinone methyltransferase / 2-methoxy-6-polyprenyl-1,4-benzoquinol methylase: ubiE (FTM_0519).
8) 5-Methoxy-2-methyl-3-(all-trans-polyprenyl)benzene-1,4-diol <=> 3-Demethylubiquinol. 5-Methoxy-2-methyl-3-(all-trans-polyprenyl)benzene-1,4-diol + Reduced acceptor + Oxygen <=> 3-Demethylubiquinol + Acceptor + H2O (R12067, EC 1.14.99.60). Catalysed by 3-demethoxyubiquinol 3-hydroxylase: FTM_1147.
9) 3-Demethylubiquinol <=> Ubiquinol. S-Adenosyl-L-methionine + 3-Demethylubiquinol <=> S-Adenosyl-L-homocysteine + Ubiquinol (R12657, EC 2.1.1.64). Catalysed by 2-polyprenyl-6-hydroxyphenyl methylase / 3-demethylubiquinone-9 3-methyltransferase: ubiG.

Reaction sequence 38:
1) D-Glyceraldehyde 3-phosphate + Pyruvate <=> 1-Deoxy-D-xylulose 5-phosphate. Pyruvate + D-Glyceraldehyde 3-phosphate <=> 1-Deoxy-D-xylulose 5-phosphate + CO2 (R05636, EC 2.2.1.7). Catalysed by 1-deoxy-D-xylulose-5-phosphate synthase: dxs (FTM_0932).
2) 1-Deoxy-D-xylulose 5-phosphate <=> 2-C-Methyl-D-erythritol 4-phosphate. 2-C-Methyl-D-erythritol 4-phosphate + NADP+ <=> 1-Deoxy-D-xylulose 5-phosphate + NADPH + H+ (R05688, EC 1.1.1.267). Catalysed by 1-deoxy-D-xylulose-5-phosphate reductoisomerase: dxr (FTM_0324).
3) 2-C-Methyl-D-erythritol 4-phosphate <=> 4-(Cytidine 5'-diphospho)-2-C-methyl-D-erythritol. 2-C-Methyl-D-erythritol 4-phosphate + CTP <=> 4-(Cytidine 5'-diphospho)-2-C-methyl-D-erythritol + Diphosphate (R05633, EC 2.7.7.60). Catalysed by 2-C-methyl-D-erythritol 4-phosphate cytidylyltransferase: ispD (FTM_1371).
4) 4-(Cytidine 5'-diphospho)-2-C-methyl-D-erythritol <=> 2-Phospho-4-(cytidine 5'-diphospho)-2-C-methyl-D-erythritol. 4-(Cytidine 5'-diphospho)-2-C-methyl-D-erythritol + ATP <=> 2-Phospho-4-(cytidine 5'-diphospho)-2-C-methyl-D-erythritol + ADP (R05634, EC 2.7.1.148). Catalysed by 4-diphosphocytidyl-2-C-methyl-D-erythritol kinase: ispE (FTM_1592).

The pathway described above: Metabolic pathways - Francisella tularensis subsp. mediasiatica FSC147
KEGG pathway ftm01100
